# Cardiolipin Biosynthesis CL(18:1(11Z)/18:0/18:1(11Z)/22:5(7Z,10Z,13Z,16Z,19Z)) (SMP0069964, PW070978)

Organism: Mus musculus
Category: Metabolic
Propagated by homology from PW029382

## Description
Cardiolipin (CL) is an important component of the inner mitochondrial membrane where it constitutes about 20% of the total lipid composition. It is essential for the optimal function of numerous enzymes that are involved in mitochondrial energy metabolism (Wikipedia). Cardiolipin biosynthesis occurs mainly in the mitochondria, but there also exists an alternative synthesis route for CDP-diacylglycerol that takes place in the endoplasmic reticulum. This second route may supplement this pathway. All membrane-localized enzymes are coloured dark green in the image. First, dihydroxyacetone phosphate (or glycerone phosphate) from glycolysis is used by the cytosolic enzyme glycerol-3-phosphate dehydrogenase [NAD(+)] to synthesize sn-glycerol 3-phosphate. Second, the mitochondrial outer membrane enzyme glycerol-3-phosphate acyltransferase esterifies an acyl-group to the sn-1 position of sn-glycerol 3-phosphate to form 1-acyl-sn-glycerol 3-phosphate (lysophosphatidic acid or LPA). Third, the enzyme 1-acyl-sn-glycerol-3-phosphate acyltransferase converts LPA into phosphatidic acid (PA or 1,2-diacyl-sn-glycerol 3-phosphate) by esterifying an acyl-group to the sn-2 position of the glycerol backbone. PA is then transferred to the inner mitochondrial membrane to continue cardiolipin synthesis. Fourth, magnesium-dependent phosphatidate cytidylyltransferase catalyzes the conversion of PA into CDP-diacylglycerol. Fifth, CDP-diacylglycerol--glycerol-3-phosphate 3-phosphatidyltransferase synthesizes phosphatidylglycerophosphate (PGP). Sixth, phosphatidylglycerophosphatase and protein-tyrosine phosphatase dephosphorylates PGP to form phosphatidylglycerol (PG). Last, cardiolipin synthase catalyzes the synthesis of cardiolipin by transferring a phosphatidyl group from a second CDP-diacylglycerol to PG. It requires a divalent metal cation cofactor.

## Reactions
1. NADH + Dihydroxyacetone phosphate + Hydrogen Ion => NAD + Glycerol 3-phosphate; catalyst: Glycerol-3-phosphate dehydrogenase [NAD(+)], cytoplasmic (Gpd1)
2. Glycerol 3-phosphate + cis-Vaccenoyl-CoA => Coenzyme A + LPA(18:1(11Z)/0:0); catalyst: Glycerol-3-phosphate acyltransferase 1, mitochondrial (Gpam)
3. Stearoyl-CoA + LPA(18:1(11Z)/0:0) => Coenzyme A + PA(18:1(11Z)/18:0); catalyst: 1-acyl-sn-glycerol-3-phosphate acyltransferase epsilon (Agpat5)
4. Transport: PA(18:1(11Z)/18:0) [Mitochondrial Outer Membrane] => PA(18:1(11Z)/18:0) [Mitochondrial Inner Membrane]
5. Cytidine triphosphate + PA(18:1(11Z)/18:0) => CDP-DG(18:1(11Z)/18:0) + Pyrophosphate; catalyst: Phosphatidate cytidylyltransferase 2 (Cds2); EC 2.7.7.41
6. CDP-DG(18:1(11Z)/18:0) + Glycerol 3-phosphate => Cytidine monophosphate + PGP(18:1(11Z)/18:0); catalyst: CDP-diacylglycerol--glycerol-3-phosphate 3-phosphatidyltransferase, mitochondrial (Pgs1); EC 2.7.8.5
7. Water + PGP(18:1(11Z)/18:0) => Phosphate + PG(18:1(11Z)/18:0); catalyst: Phosphatidylglycerophosphatase and protein-tyrosine phosphatase 1 (Ptpmt1)
8. CDP-DG(18:1(11Z)/22:5(7Z,10Z,13Z,16Z,19Z)) + PG(18:1(11Z)/18:0) => Cytidine monophosphate + CL(18:1(11Z)/18:0/18:1(11Z)/22:5(7Z,10Z,13Z,16Z,19Z)); catalyst: Cardiolipin synthase (CMP-forming) (Crls1)

## Linked pathways
Glycolysis via Dihydroxyacetone phosphate

## Proteins
Glycerol-3-phosphate acyltransferase 1, mitochondrial (Gpam, Q61586); Phosphatidylglycerophosphatase and protein-tyrosine phosphatase 1 (Ptpmt1, Q66GT5); CDP-diacylglycerol--glycerol-3-phosphate 3-phosphatidyltransferase, mitochondrial (Pgs1, Q8BHF7); Phosphatidate cytidylyltransferase 2 (Cds2, Q99L43); 1-acyl-sn-glycerol-3-phosphate acyltransferase epsilon (Agpat5, Q9D1E8); Cardiolipin synthase (CMP-forming) (Crls1, Q80ZM8); Glycerol-3-phosphate dehydrogenase [NAD(+)], cytoplasmic (Gpd1, P13707)

## Metabolites
CDP-DG(18:1(11Z)/18:0); CDP-DG(18:1(11Z)/22:5(7Z,10Z,13Z,16Z,19Z)); CL(18:1(11Z)/18:0/18:1(11Z)/22:5(7Z,10Z,13Z,16Z,19Z)); Coenzyme A; Cytidine monophosphate; Cytidine triphosphate; Dihydroxyacetone phosphate; Glycerol 3-phosphate; Hydrogen Ion; LPA(18:1(11Z)/0:0); NAD; NADH; PA(18:1(11Z)/18:0); PG(18:1(11Z)/18:0); PGP(18:1(11Z)/18:0); Phosphate; Pyrophosphate; Stearoyl-CoA; Water; cis-Vaccenoyl-CoA

## References
PMID 22409430